One subsystem of m9-EX_glc_e7.44-osmotic_stress_7minContext_Model (extrevaro/e-merlin), a genome-scale metabolic model of Pseudomonas putida KT2440: 6 reactions and 10 genes.
The model file names no subsystems; reactions are grouped by the subsystem or pathway that their identifiers have in BiGG, VMH, KEGG or MetaCyc, so a group may be only a fragment of its pathway.

1. L-asparaginase, EC 3.5.1.1, 3.5.1.38, 3.5.5.4
   L-Asparagine + H2O → L-Aspartate + Ammonium  (periplasm)
   Genes: PP_2453

2. Asparagine synthase (glutamine-hydrolysing), EC 6.3.5.4
   ATP C10H12N5O13P3 + L-Aspartate + L-Glutamine + H2O → AMP C10H12N5O7P + L-Asparagine + L-Glutamate + H+ + Diphosphate  (cytosol)
   Genes: PP_1750

3. L-alanine transaminase, EC 2.6.1.2
   L-Alanine + 2-Oxoglutarate ⇌ L-Glutamate + Pyruvate  (cytosol)
   Genes: PP_0817 or PP_1872

4. Aspartate transaminase, EC 2.6.1.1
   2-Oxoglutarate + L-Aspartate ⇌ L-Glutamate + Oxaloacetate  (cytosol)
   Genes: PP_1972 or PP_3721

5. Alanine racemase, EC 5.1.1.1
   L-Alanine ⇌ D-Alanine  (cytosol)
   Genes: PP_3722 or PP_5269

6. D-Amino acid dehydrogenase, EC 1.4.99.1
   D-Alanine + Flavin adenine dinucleotide oxidized + H2O → Flavin adenine dinucleotide reduced + Ammonium + Pyruvate  (cytosol)
   Genes: PP_4434 or PP_5270

Genes: PP_2453, PP_1750, PP_4434, PP_5270, PP_3722, PP_5269, PP_0817, PP_1872, PP_1972, PP_3721

Subsystem: Alanine and Aspartate Metabolism